# De Novo Triacylglycerol Biosynthesis TG(18:2(9Z,12Z)/20:2(11Z,14Z)/22:4(7Z,10Z,13Z,16Z)) (SMP0066746, PW067756)

Organism: Mus musculus
Category: Metabolic

## Summary
A triglyceride (TG, triacylglycerol, TAG, or triacylglyceride) is an ester derived from glycerol and three fatty acids. Triglycerides are the main constituents of body fat in humans and other animals, as well as vegetable fat. They are also present in the blood to enable the bidirectional transference of adipose fat and blood glucose from the liver, and are a major component of human skin oils (Wikipedia). De novo biosynthesis of triglycerides is also known as the phosphatidic acid pathway, and it is mainly associated with the liver and adipose tissue. All membrane-localized enzymes are coloured dark green in the image. First, dihydroxyacetone phosphate (or glycerone phosphate) from glycolysis is used by the cytosolic enzyme glycerol-3-phosphate dehydrogenase [NAD(+)] to synthesize sn-glycerol 3-phosphate. Second, the mitochondrial outer membrane enzyme glycerol-3-phosphate acyltransferase esterifies an acyl-group to the sn-1 position of sn-glycerol 3-phosphate to form 1-acyl-sn-glycerol 3-phosphate (lysophosphatidic acid or LPA). The next three steps are localized to the endoplasmic reticulum membrane. The enzyme 1-acyl-sn-glycerol-3-phosphate acyltransferase converts LPA into phosphatidic acid (1,2-diacyl-sn-glycerol 3-phosphate) by esterifying an acyl-group to the sn-2 position of the glycerol backbone. Next, magnesium-dependent phosphatidate phosphatase catalyzes the conversion of phosphatidic acid into diacylglycerol. Last, the enzyme diacylglycerol O-acyltransferase synthesizes triacylglycerol from diacylglycerol and a fatty acyl-CoA.

## Steps
1. NADH + Dihydroxyacetone phosphate + Hydrogen Ion => NAD + Glycerol 3-phosphate; catalyst: Glycerol-3-phosphate dehydrogenase [NAD(+)], cytoplasmic (Gpd1)
2. Linoleoyl-CoA + Glycerol 3-phosphate => Coenzyme A + LPA(18:2(9Z,12Z)/0:0); catalyst: Glycerol-3-phosphate acyltransferase 1, mitochondrial (Gpam)
3. Transport: LPA(18:2(9Z,12Z)/0:0) [Mitochondrial Outer Membrane] => LPA(18:2(9Z,12Z)/0:0) [Endoplasmic Reticulum Membrane]
4. LPA(18:2(9Z,12Z)/0:0) + Eicosadienoyl-CoA => Coenzyme A + PA(18:2(9Z,12Z)/20:2(11Z,14Z)); catalyst: 1-acyl-sn-glycerol-3-phosphate acyltransferase beta (Agpat2)
5. Water + PA(18:2(9Z,12Z)/20:2(11Z,14Z)) => Phosphate + DG(18:2(9Z,12Z)/20:2(11Z,14Z)/0:0); catalyst: Phosphatidate phosphatase LPIN1 (Lpin1)
6. Adrenoyl-CoA + DG(18:2(9Z,12Z)/20:2(11Z,14Z)/0:0) => Coenzyme A + TG(18:2(9Z,12Z)/20:2(11Z,14Z)/22:4(7Z,10Z,13Z,16Z)); catalyst: Diacylglycerol O-acyltransferase 1 (Dgat1)

## Linked pathways
Glycolysis via Dihydroxyacetone phosphate

## Proteins
Diacylglycerol O-acyltransferase 1 (Dgat1, Q9Z2A7); Glycerol-3-phosphate acyltransferase 1, mitochondrial (Gpam, Q61586); Phosphatidate phosphatase LPIN1 (Lpin1, Q91ZP3); 1-acyl-sn-glycerol-3-phosphate acyltransferase beta (Agpat2, Q8K3K7); Glycerol-3-phosphate dehydrogenase [NAD(+)], cytoplasmic (Gpd1, P13707)

## Metabolites
Adrenoyl-CoA; Coenzyme A; DG(18:2(9Z,12Z)/20:2(11Z,14Z)/0:0); Dihydroxyacetone phosphate; Eicosadienoyl-CoA; Glycerol 3-phosphate; Hydrogen Ion; LPA(18:2(9Z,12Z)/0:0); Linoleoyl-CoA; NAD; NADH; PA(18:2(9Z,12Z)/20:2(11Z,14Z)); Phosphate; TG(18:2(9Z,12Z)/20:2(11Z,14Z)/22:4(7Z,10Z,13Z,16Z)); Water